One subsystem of Path2Models BMID000000141654, a genome-scale metabolic model of Bacteroides helcogenes (strain ATCC 35417 / DSM 20613 / JCM 6297 / P 36-108): 22 reactions and 44 genes.
The model assigns no subsystems; reactions are grouped by the KEGG pathway of their KEGG reaction, so a group may be only a fragment of its pathway. Arrows are two-way because the pipeline did not curate directions.

- (6S)-5,6,7,8-tetrahydrofolate + N-formylmethionyl-tRNA(fMet) <-> 10-formyltetrahydrofolate(2-) + Met-tRNA(Met) in the intracellular. 10-Formyltetrahydrofolate:L-methionyl-tRNA N-formyltransferase (EC 2.1.2.9), encoded by Bache_0051 or Bache_1944. KEGG R03940.
- H(+) + diphosphate(3-) + AMP + Met-tRNA(Met) <-> ATP + L-methionine zwitterion + tRNA(Met) in the intracellular. L-Methionine:tRNAMet ligase (AMP-forming) (EC 6.1.1.10), encoded by Bache_0864 or MetaCyc_GHID_885_MONOMER. KEGG R03659.
- ATP + L-glutamate + tRNA(Glu) <-> diphosphate(3-) + AMP + L-glutamyl-tRNA(Glu) in the intracellular. L-glutamate:tRNA(Glu) ligase (AMP-forming) (EC 6.1.1.17, 6.1.1.24), encoded by Bache_1034 or MetaCyc_GHID_1060_MONOMER. KEGG R05578.
- H(+) + diphosphate(3-) + AMP + L-isoleucyl-tRNA(Ile) <-> L-isoleucine zwitterion + ATP + tRNA(Ile) in the intracellular. L-Isoleucine:tRNA(Ile) ligase (AMP-forming) (EC 6.1.1.5), encoded by Bache_2349 or MetaCyc_GHID_2410_MONOMER. KEGG R03656.
- H(+) + diphosphate(3-) + AMP + Asn-tRNA(Asn) <-> L-asparagine zwitterion + ATP + tRNA(Asn) in the intracellular. L-Asparagine:tRNA(Asn) ligase (AMP-forming) (EC 6.1.1.22), encoded by Bache_0150 or MetaCyc_GHID_155_MONOMER. KEGG R03648.
- H(+) + diphosphate(3-) + AMP + L-histidyl-tRNA(His) <-> L-histidine zwitterion + ATP + tRNA(His) in the intracellular. L-Histidine:tRNA(His) ligase (AMP-forming) (EC 6.1.1.21), encoded by Bache_3155 or MetaCyc_GHID_3230_MONOMER. KEGG R03655.
- H(+) + diphosphate(3-) + AMP + L-phenylalanyl-tRNA(Phe) <-> ATP + tRNA(Phe) + L-phenylalanine in the intracellular. L-Phenylalanine:tRNA(Ala) ligase (AMP-forming) (EC 6.1.1.20), encoded by Bache_2580 or Bache_3052 or MetaCyc_GHID_2649_MONOMER or MetaCyc_GHID_3127_MONOMER. KEGG R03660.
- 2 H(+) + diphosphate(3-) + AMP + Arg-tRNA(Arg) <-> ATP + L-argininium(1+) + tRNA(Arg) in the intracellular. L-Arginine:tRNA(Arg) ligase (AMP-forming) (EC 6.1.1.19), encoded by Bache_0930 or MetaCyc_GHID_952_MONOMER. KEGG R03646.
- H(+) + diphosphate(3-) + AMP + Gln-tRNA(Gln) <-> ATP + L-glutamine zwitterion + tRNA(Gln) in the intracellular. L-Glutamine:tRNA(Gln) ligase (AMP-forming) (EC 6.1.1.18), encoded by Bache_1905 or MetaCyc_GHID_1954_MONOMER. KEGG R03652.
- H(+) + ATP + L-cysteine zwitterion + tRNA(Cys) <-> diphosphate(3-) + AMP + L-cysteinyl-tRNA(Cys) in the intracellular. L-Cysteine:tRNA(Cys) ligase (AMP-forming) (EC 6.1.1.16), encoded by Bache_0562 or MetaCyc_GHID_581_MONOMER. KEGG R03650.
- H(+) + diphosphate(3-) + AMP + glycyl-tRNA(Gly) <-> glycine + ATP + tRNA(Gly) in the intracellular. glycine:tRNA(Gly) ligase (AMP-forming) (EC 6.1.1.14), encoded by Bache_0405 or MetaCyc_GHID_422_MONOMER. KEGG R03654.
- ATP + L-aspartate(1-) + tRNA(Asp) <-> diphosphate(3-) + AMP + L-aspartyl-tRNA(Asn) in the intracellular. L-Aspartate:tRNA(Asp) ligase (AMP-forming) (EC 6.1.1.12, 6.1.1.23), encoded by Bache_2317 or MetaCyc_GHID_2376_MONOMER. KEGG R05577.
- H(+) + diphosphate(3-) + AMP + L-seryl-tRNA(Ser) <-> ATP + L-serine + tRNA(Ser) in the intracellular. L-Serine:tRNA(Ser) ligase (AMP-forming) (EC 6.1.1.11), encoded by Bache_1465 or MetaCyc_GHID_1506_MONOMER. KEGG R03662.
- H(+) + ATP + L-serine + tRNA(Sec) <-> diphosphate(3-) + AMP + L-seryl-tRNA(Sec) in the intracellular. L-serine:tRNASec ligase (AMP-forming) (EC 6.1.1.11), encoded by Bache_1465 or MetaCyc_GHID_1506_MONOMER. KEGG R08218.
- H(+) + diphosphate(3-) + AMP + L-valyl-tRNA(Val) <-> L-valine zwitterion + ATP + tRNA(Val) in the intracellular. L-Valine:tRNAVal ligase (AMP-forming) (EC 6.1.1.9), encoded by Bache_1526 or MetaCyc_GHID_1567_MONOMER. KEGG R03665.
- H(+) + diphosphate(3-) + AMP + Ala-tRNA(Ala) <-> ATP + L-alanine zwitterion + tRNA(Ala) in the intracellular. L-Alanine:tRNA(Ala) ligase (AMP-forming) (EC 6.1.1.7), encoded by Bache_1244 or MetaCyc_GHID_1282_MONOMER. KEGG R03038.
- H(+) + ATP + L-lysinium(1+) + MNXM95609 <-> diphosphate(3-) + AMP + L-lysyl-tRNA(Lys) in the intracellular. L-Lysine:tRNALys ligase (AMP-forming) (EC 6.1.1.6), encoded by Bache_3338 or MetaCyc_GHID_3420_MONOMER. KEGG R03658.
- H(+) + diphosphate(3-) + AMP + Leu-tRNA(Leu) <-> L-leucine zwitterion + ATP + tRNA(Leu) in the intracellular. L-Leucine:tRNA(Leu) ligase (AMP-forming) (EC 6.1.1.4), encoded by Bache_0699 or MetaCyc_GHID_718_MONOMER. KEGG R03657.
- H(+) + diphosphate(3-) + AMP + L-threonyl-tRNA(Thr) <-> L-threonine zwitterion + ATP + tRNA(Thr) in the intracellular. L-Threonine:tRNA(Thr) ligase (AMP-forming) (EC 6.1.1.3), encoded by Bache_2836 or MetaCyc_GHID_2227_MONOMER. KEGG R03663.
- H(+) + diphosphate(3-) + AMP + L-tryptophyl-tRNA(Trp) <-> ATP + tRNA(Trp) + L-tryptophan zwitterion in the intracellular. L-Tryptophan -tRNA(Trp) ligase (AMP-forming) (EC 6.1.1.2), encoded by Bache_0186 or MetaCyc_GHID_193_MONOMER. KEGG R03664.
- H(+) + diphosphate(3-) + AMP + L-tyrosyl-tRNA(Tyr) <-> ATP + L-tyrosine zwitterion + tRNA(Tyr) in the intracellular. L-Tyrosine:tRNA(Tyr) ligase (AMP-forming) (EC 6.1.1.1), encoded by Bache_0764 or MetaCyc_GHID_783_MONOMER. KEGG R02918.
- H(+) + diphosphate(3-) + AMP + L-prolyl-tRNA(Pro) <-> L-proline + ATP + tRNA(Pro) in the intracellular. L-proline:tRNA(Pro) ligase (AMP-forming) (EC 6.1.1.15), encoded by Bache_2263 or MetaCyc_GHID_2319_MONOMER. KEGG R03661.

Subsystem: Aminoacyl-tRNA biosynthesis